One subsystem of 1736229.0 (lanl/friendlyNets), a genome-scale metabolic model of Devosia sp. Leaf64: 11 reactions and 9 genes.
The model file names no subsystems; reactions are grouped by the subsystem or pathway that their identifiers have in BiGG, VMH, KEGG or MetaCyc, so a group may be only a fragment of its pathway.

reaction | equation | compartment | EC | gene rule | PMID
CoA:apo-[acyl-carrier-protein] pantetheinephosphotransferase | apo-ACP + CoA <=> Adenosine 3-5-bisphosphate + ACP | cytosol | 2.7.8.-, 2.7.8.7 | WP_061907053.1 | -
ATP:pantothenate 4'-phosphotransferase | PAN + ATP => ADP + H+ + 4-phosphopantothenate | cytosol | 2.7.1.33 | WP_062630546.1 | -
(R)-4'-Phosphopantothenate:L-cysteine ligase | CTP + 4-phosphopantothenate + L-Cysteine => (R)-4'-Phosphopantothenoyl-L-cysteine + PPi + CMP + 2 H+ | cytosol | 6.3.2.5 | WP_062629957.1 | -
N-[(R)-4'-Phosphopantothenoyl]-L-cysteine carboxy-lyase | H+ + (R)-4'-Phosphopantothenoyl-L-cysteine => CO2 + Phosphopantetheine | cytosol | 4.1.1.36 | WP_062629957.1 | -
ATP:pantetheine-4'-phosphate adenylyltransferase | Phosphopantetheine + ATP => PPi + Dephospho-CoA | cytosol | 2.7.7.3 | WP_061907369.1 | -
ATP:dephospho-CoA 3'-phosphotransferase | Dephospho-CoA + ATP => ADP + CoA + H+ | cytosol | 2.7.1.24 | WP_062630557.1 | -
(R)-4'-Phosphopantothenate:L-cysteine ligase | ATP + L-Cysteine + 4-phosphopantothenate => PPi + AMP + 2 H+ + (R)-4'-Phosphopantothenoyl-L-cysteine | cytosol | 6.3.2.5, 6.3.2.51 | WP_062629957.1 | -
(R)-Pantoate:NADP+ 2-oxidoreductase | Pantoate + NADP <=> 2-Dehydropantoate + NADPH + H+ | cytosol | 1.1.1.169 | WP_062630907.1 | -
ATP:pantothenate 4'-phosphotransferase | Pantetheine + ATP => ADP + H+ + Phosphopantetheine | cytosol | 2.7.1.33, 2.7.1.34 | WP_062630546.1 | -
2,3-Dihydroxy-3-methylbutanoate:NADP+ oxidoreductase (isomerizing) | ALCTT + NADPH + H+ <=> NADP + 2,3-Dihydroxy-isovalerate | cytosol | 1.1.1.86 | WP_061911095.1 | -
2,3-Dihydroxy-3-methylbutanoate hydro-lyase | 2,3-Dihydroxy-isovalerate => 3-Methyl-2-oxobutanoate + H2O | cytosol | 4.2.1.9 | WP_062629529.1 or WP_061910037.1 | -

Genes: WP_062629957.1, WP_062629529.1, WP_061910037.1, WP_062630557.1, WP_061907369.1, WP_061907053.1, WP_062630546.1, WP_062630907.1, WP_061911095.1

Subsystem: Pantothenate and CoA biosynthesis